Deoxyribose and Deoxynucleoside Catabolism in Pseudomonas fluorescens
Subsystem of Pseudomonas_fluorescens_PfO-1_SEED_model (yw595/SEED), a genome-scale metabolic model of Pseudomonas fluorescens. It holds 3 reactions and 2 genes.

1. Deoxyguanosine:orthophosphate ribosyltransferase (rxn01446), EC 2.4.2.4
   Phosphate + H+ + Deoxyguanosine <-> Guanine + deoxyribose-1-phosphate  (cytosol)
   Genes: peg.5262

2. Deoxyadenosine:orthophosphate ribosyltransferase (rxn01859), EC 2.4.2.4
   Phosphate + H+ + Deoxyadenosine <-> Adenine + deoxyribose-1-phosphate  (cytosol)
   Genes: peg.5262

3. Deoxyribokinase (rxn01987), EC 2.7.1.15
   ADP + deoxyribose-5-phosphate <-> ATP + Thyminose  (cytosol)
   Genes: peg.2264